Generated by homology with MetaCyc database (JunGeng/Microbiota-D3): poly(ribitol phosphate) wall teichoic acid biosynthesis II (S. aureus)
Organism: [Ruminococcus] lactaris ATCC 29176
3 reactions and 3 genes.

1. polyisoprenyl-teichoic acid--peptidoglycan teichoic acid transferase (RXN-18027)
   ditrans,octacis-undecaprenyldiphospho-N-acetyl-(N-acetylglucosaminyl)muramoyl-L-alanyl-gamma-D-isoglutaminyl-L-lysyl-(glycyl)5-D-alanyl-D-alanine + 4-O-[4-O-(D-alanyl)-2-O-(N-acetyl-glucosaminyl)-ribityl phosphate]n-(ribityl)-[di-(2R)-glycerophospho]-N-acetyl-beta-D-mannosaminyl-(1->4)-N-acetyl-alpha-D-glucosaminyl-diphospho-ditrans,octacis-undecaprenol + H2O => di-trans,octa-cis-undecaprenyl phosphate + 2 H+ + Rbo-P-Teichoic-aureus-peptidoglycan + di-trans,octa-cis-undecaprenyl diphosphate  (system)
   Genes: NQ541_RS07565 [WP_005610896.1]

2. UDP-N-acetylglucosamine 2-epimerase;UDP-N-acetyl glucosamine 2-epimerase (UDPGLCNACEPIM-RXN), EC 5.1.3.14
   UDP-N-acetyl-alpha-D-glucosamine <=> UDP-N-acetyl-alpha-D-mannosamine  (system)
   Genes: wecB [WP_005610886.1]

3. N-acetylglucosaminyldiphosphoundecaprenol N-acetyl-beta-D-mannosaminyltransferase;UDP-N-acetylmannosamine transferase (TEICHOICSYN2-RXN), EC 2.4.1.187
   N-acetyl-alpha-D-glucosaminyldiphospho-ditrans,octacis-undecaprenol + UDP-N-acetyl-alpha-D-mannosamine => ManNAc-GlcNAc-PP-undecaprenol + H+ + UDP  (system)
   Genes: WP_044940644.1